1034347.3 (emmamglass/ProbioticsAndWomensHealth): Styrene degradation
Organism: Robertmurraya massiliosenegalensis JC6
3 reactions and 5 genes.
The model file names no subsystems; reactions are grouped by the subsystem or pathway that their identifiers have in BiGG, VMH, KEGG or MetaCyc, so a group may be only a fragment of its pathway.
Gene identifiers with a prefix, such as apak:AP3564_06715, appear to be sequence matches in KEGG and can belong to other species.

reaction | equation | compartment | EC | gene rule | PMID
rxn03704_c: rxn03704 | 3-Vinylcatechol + O2 => 2-Hydroxy-6-oxoocta-2,4,7-trienoate + H+ | cytosol | 1.13.11.2 | apak:AP3564_06715 | -
rxn38278_c: Acrylamidase | Acrylamide + H2O => Acrylate + NH3 | cytosol | 3.5.1.4 | lagg:B0E33_10030 or bacq:DOE78_15695 or vei:Veis_0353 | -
rxn31354_c: NIT2 (NITRILASE 2) | NH3 + PACT => Benzyl cyanide + 2 H2O + H+ | cytosol | 3.5.5.1 | bgy:BGLY_3044 | -